# Lipopolysaccharide biosynthesis - Agrobacterium sp. 13-2099-1-2
KEGG pathway agrz00540
Organism: Agrobacterium sp. 13-2099-1-2 (Prokaryotes > Bacteria > Alphaproteobacteria > Agrobacterium)
Genes are placed on KEGG's reference pathway by orthology. The organism may not use every step.
Class: Metabolism > Glycan biosynthesis and metabolism

Lipopolysaccharide (LPS) is the major component of the outer membrane of Gram-negative bacteria consisting of three domains: a hydrophobic anchor called lipid A, a non-repeating core oligosaccharide (OS) and a repetitive glycan polymer called O-antigen or O-polysaccharide (O-PS). The enzymes for the biosynthesis of lipid A are well conserved among Gram-negative bacterial species. The core OS connecting lipid A with O-antigen is divided into inner and outer parts. Five core types, K-12 and R1-R4, are identified in Escherichia coli, with the common inner part composed of Kdo (ketodeoxyoctulosonic acid) and Hep (heptose) residues and the outer part made of various sugar residues. O-antigen is the most variable part used for serotyping of pathogenic Escherichia coli, where about 170 types are known. All three domains are involved in toxicity, pathogenicity, antimicrobial resistance and other activities.

KDO2-lipid A biosynthesis, Raetz pathway, LpxL-LpxM type (module M00060, partly present):
1. UDP-N-acetyl-alpha-D-glucosamine => UDP-3-O-(3-hydroxytetradecanoyl)-N-acetylglucosamine. (3R)-3-Hydroxytetradecanoyl-[acyl-carrier protein] + UDP-N-acetyl-alpha-D-glucosamine <=> Acyl-carrier protein + UDP-3-O-(3-hydroxytetradecanoyl)-N-acetylglucosamine (R04567, EC 2.3.1.129). Catalysed by UDP-N-acetylglucosamine acyltransferase: lpxA (A6U84_05080).
2. UDP-3-O-(3-hydroxytetradecanoyl)-N-acetylglucosamine => UDP-3-O-(3-hydroxytetradecanoyl)-D-glucosamine. UDP-3-O-(3-hydroxytetradecanoyl)-N-acetylglucosamine + H2O <=> UDP-3-O-(3-hydroxytetradecanoyl)-D-glucosamine + Acetate (R04587, EC 3.5.1.108). Catalysed by UDP-3-O-[3-hydroxymyristoyl] N-acetylglucosamine deacetylase: lpxC (A6U84_08250).
3. UDP-3-O-(3-hydroxytetradecanoyl)-D-glucosamine => UDP-2,3-bis(3-hydroxytetradecanoyl)glucosamine. UDP-3-O-(3-hydroxytetradecanoyl)-D-glucosamine + (3R)-3-Hydroxytetradecanoyl-[acyl-carrier protein] <=> UDP-2,3-bis(3-hydroxytetradecanoyl)glucosamine + Acyl-carrier protein (R04550, EC 2.3.1.191). Catalysed by UDP-3-O-[3-hydroxymyristoyl] glucosamine N-acyltransferase: lpxD (A6U84_05070).
4. UDP-2,3-bis(3-hydroxytetradecanoyl)glucosamine => Lipid X. UDP-2,3-bis(3-hydroxytetradecanoyl)glucosamine + H2O <=> UMP + Lipid X (R04549, EC 3.6.1.54). Catalysed by UDP-2,3-diacylglucosamine hydrolase: A6U84_05085.
5. UDP-2,3-bis(3-hydroxytetradecanoyl)glucosamine + Lipid X => Lipid A disaccharide. UDP-2,3-bis(3-hydroxytetradecanoyl)glucosamine + Lipid X <=> UDP + Lipid A disaccharide (R04606, EC 2.4.1.182). Catalysed by lipid-A-disaccharide synthase: lpxB (A6U84_05090).
6. Lipid A disaccharide => 2,3,2'3'-Tetrakis(3-hydroxytetradecanoyl)-D-glucosaminyl-1,6-beta-D-glucosamine 1,4'-bisphosphate. ATP + Lipid A disaccharide <=> ADP + 2,3,2'3'-Tetrakis(3-hydroxytetradecanoyl)-D-glucosaminyl-1,6-beta-D-glucosamine 1,4'-bisphosphate (R04657, EC 2.7.1.130). Catalysed by tetraacyldisaccharide 4'-kinase: lpxK (A6U84_01620).
7. 2,3,2'3'-Tetrakis(3-hydroxytetradecanoyl)-D-glucosaminyl-1,6-beta-D-glucosamine 1,4'-bisphosphate => 3-Deoxy-D-manno-octulosonyl-lipid IV(A). 2,3,2'3'-Tetrakis(3-hydroxytetradecanoyl)-D-glucosaminyl-1,6-beta-D-glucosamine 1,4'-bisphosphate + CMP-3-deoxy-D-manno-octulosonate <=> 3-Deoxy-D-manno-octulosonyl-lipid IV(A) + CMP (R04658, EC 2.4.99.12). Catalysed by 3-deoxy-D-manno-octulosonic-acid transferase: waaA (A6U84_01610).
8. 3-Deoxy-D-manno-octulosonyl-lipid IV(A) => KDO2-lipid IVA. 3-Deoxy-D-manno-octulosonyl-lipid IV(A) + CMP-3-deoxy-D-manno-octulosonate <=> KDO2-lipid IVA + CMP (R05074, EC 2.4.99.13). Catalysed by 3-deoxy-D-manno-octulosonic-acid transferase: waaA.
9. KDO2-lipid IVA => Lauroyl-KDO2-lipid IV(A). Dodecanoyl-[acyl-carrier protein] + KDO2-lipid IVA <=> Lauroyl-KDO2-lipid IV(A) + Acyl-carrier protein (R05146, EC 2.3.1.241). Catalysed by Kdo2-lipid IVA lauroyltransferase/acyltransferase: A6U84_06010.
10. Lauroyl-KDO2-lipid IV(A) => KDO2-lipid A. Reaction R05075. No gene is listed for this step.

Further reactions:
* 1-Dephospho-KDO2-lipid A => 1-PEtN-KDO2-lipid A. Phosphatidylethanolamine + 1-Dephospho-KDO2-lipid A <=> Diacylglycerol + 1-PEtN-KDO2-lipid A (R12202, EC 2.7.8.43). Catalysed by lipid A ethanolaminephosphotransferase: A6U84_18730.
* KDO2-lipid A => KDO2-lipid A 1-(2-aminoethyl diphosphate). Phosphatidylethanolamine + KDO2-lipid A <=> Diacylglycerol + KDO2-lipid A 1-(2-aminoethyl diphosphate) (R11555, EC 2.7.8.43). Catalysed by lipid A ethanolaminephosphotransferase: A6U84_18730.
* KDO2-lipid A 1-(2-aminoethyl diphosphate) => KDO2-lipid A 1,4'-bis(2-aminoethyl diphosphate). Phosphatidylethanolamine + KDO2-lipid A 1-(2-aminoethyl diphosphate) <=> Diacylglycerol + KDO2-lipid A 1,4'-bis(2-aminoethyl diphosphate) (R11557, EC 2.7.8.43). Catalysed by lipid A ethanolaminephosphotransferase: A6U84_18730.
* Octadecanoyl-[acyl-carrier protein] + H. pylori KDO2-lipid IVA <=> Stearoyl-KDO2-lipid IVA + Acyl-carrier protein (R12193, EC 2.3.1.-). Catalysed by Kdo2-lipid IVA lauroyltransferase/acyltransferase: A6U84_06010.
* 3-Deoxy-D-manno-octulosonyl-lipid IV(A) + CMP-3-deoxy-D-manno-octulosonate <=> Di[3-deoxy-D-manno-octulosonyl]-lipid IV(A) + CMP (R06285, EC 2.4.99.13). Catalysed by 3-deoxy-D-manno-octulosonic-acid transferase: waaA.
